glycine betaine degradation III in an organism or community that the file does not name
Subsystem of GCA_030296915.1 (dienerlab/2026_strain_course), a genome-scale metabolic model of an organism or community that the file does not name. It holds 6 reactions and 2 genes.

1. 2-iminopropanoate deaminase, EC 3.5.99.10
   H2O + 2-iminiopropanoate → Pyruvate + NH3  (cytosol)

2. L-serine ammonia-lyase, EC 4.3.1.19
   L-Serine → Pyruvate + NH3  (cytosol)
   Genes: AP028031_1_2469

3. L-Serine hydro-lyase (deaminating), EC 4.3.1.17
   L-Serine ⇌ H2O + Dehydroalanine  (cytosol)
   Genes: AP028031_1_2469

4. 2-Aminoacrylate aminohydrolase, EC 4.3.1.17
   H2O + Dehydroalanine → Pyruvate + NH3  (cytosol)
   Genes: AP028031_1_2469

5. 5,10-Methylenetetrahydrofolate:glycine hydroxymethyltransferase, EC 2.1.2.1
   H2O + Glycine + 5-10-Methylenetetrahydrofolate ⇌ L-Serine + Tetrahydrofolate  (cytosol)
   Genes: AP028031_1_1332

6. 5,10-methylenetetrahydromethanopterin:glycine hydroxymethyltransferase, EC 2.1.2.1
   L-Serine + H4MPT → H2O + Glycine + 5,10-Methylenetetrahydromethanopterin  (cytosol)
   Genes: AP028031_1_1332 Closed in the default model.

Genes: AP028031_1_2469, AP028031_1_1332